Butanoate metabolism in Fusobacterium nucleatum subsp nucleatum ATCC 25586
Subsystem of AGORA2 Fusobacterium nucleatum subsp nucleatum ATCC 25586, a genome-scale metabolic model of Fusobacterium nucleatum subsp nucleatum ATCC 25586, version 2.01. It holds 17 reactions and 6 genes.

- 2-Oxoglutarate + proton + Nicotinamide adenine dinucleotide - reduced ⇌ 2-hydroxyglutarate + Nicotinamide adenine dinucleotide in the cytosol. 2-hydroxyglutarate dehydrogenase (EC 1.1.99.2), no gene assigned.
- 2-hydroxyglutarate + Acetyl-CoA + proton ⇌ 2-hydroxyglutaryl-CoA + Acetate in the cytosol. (E)-Glutaconate CoA-transferase (2-hydroxyglutarate) (EC 2.8.3.12), no gene assigned.
- 2-hydroxyglutaryl-CoA → Glutaconoyl-CoA + Water in the cytosol. 2-hydroxyglutaryl-CoA dehydratase, no gene assigned.
- Glutaconoyl-CoA [cytosol] + Sodium [cytosol] → crotonoyl-CoA(4-) [cytosol] + Carbon dioxide [cytosol] + Sodium [periplasm]. Glutaconyl-CoA decarboxylase, periplasmatic, no gene assigned.
- crotonoyl-CoA(4-) + proton + Nicotinamide adenine dinucleotide - reduced → Butanoyl-CoA + Nicotinamide adenine dinucleotide in the cytosol. acyl-CoA dehydrogenase (butanoyl-CoA), no gene assigned.
- Acetoacetate + Butanoyl-CoA ⇌ Acetoacetyl-CoA + Butyrate in the cytosol. butyrate---acetoacetate CoA-transferase (EC 2.8.3.9), encoded by ((g.191.peg.1430)) or ((g.191.peg.1047 or g.191.peg.1155)).
- Acetoacetyl-CoA + Acetate ⇌ Acetoacetate + Acetyl-CoA in the cytosol. Acetyl-CoA:acetoacetyl-CoA transferase, reversible (EC 2.8.3.8), encoded by g.191.peg.1104.
- 3-keto-5-aminohexanoate + Acetyl-CoA → L-3-Aminobutyryl-CoA + Acetoacetate in the cytosol. 3-keto-5-aminohexanoate cleavage enzyme, no gene assigned.
- 4-Hydroxybutanoate + Acetyl-CoA ⇌ 4-Hydroxybutyryl-CoA + Acetate in the cytosol. acetyl-CoA: 4-hydroxybutanoate CoA transferase (EC 2.8.3.-), encoded by g.191.peg.704.
- Acetate + Butanoyl-CoA → Acetyl-CoA + Butyrate in the cytosol. Butyryl-CoA:acetate CoA-transferase (EC 2.8.3.8), no gene assigned.
- Acetyl-CoA + Glutarate ⇌ Acetate + glutaryl-CoA(5-) in the cytosol. (E)-Glutaconate CoA-transferase (glutarate) (EC 2.8.3.12), no gene assigned.
- Flavin adenine dinucleotide oxidized + glutaryl-CoA(5-) + proton → Flavin adenine dinucleotide reduced + Glutaconoyl-CoA in the cytosol. Glutaryl-CoA dehydrogenase (EC 1.3.99.32), no gene assigned.
- Flavin adenine dinucleotide oxidized + glutaryl-CoA(5-) + proton → crotonoyl-CoA(4-) + Carbon dioxide + Flavin adenine dinucleotide reduced in the cytosol. glutaryl-CoA dehydrogenase (EC 1.3.8.6), no gene assigned.
- crotonoyl-CoA(4-) + Oxidized ferredoxin + 2 proton + 2 Nicotinamide adenine dinucleotide - reduced ⇌ Butanoyl-CoA + Reduced ferredoxin + 2 Nicotinamide adenine dinucleotide in the cytosol. Conversion of crotonoyl-CoA to butyryl-CoA by Bcd-Etf complex, no gene assigned.
- Butanal + Coenzyme A + Nicotinamide adenine dinucleotide ⇌ Butanoyl-CoA + proton + Nicotinamide adenine dinucleotide - reduced in the cytosol. Butanal:NAD+ oxidoreductase (EC 1.2.1.10, 1.2.1.57, 1.2.1.87), no gene assigned.
- Reduced ferredoxin [cytosol] + Nicotinamide adenine dinucleotide [cytosol] ⇌ Oxidized ferredoxin [cytosol] + proton [periplasm] + Nicotinamide adenine dinucleotide - reduced [cytosol]. Ferredoxin:NAD oxidoreductase, generating a proton motive force, periplasmatic, no gene assigned.
- Acetoacetyl-CoA + proton + Nicotinamide adenine dinucleotide phosphate - reduced → (S)-3-hydroxybutanoyl-CoA(4-) + Nicotinamide adenine dinucleotide phosphate in the cytosol. acetoacetyl-CoA reductase reversible, encoded by ((g.191.peg.253)) or ((g.191.peg.253)).